AGORA 1.03 Delftia acidovorans SPH-1: Tryptophan metabolism
Organism: Delftia acidovorans SPH-1
17 reactions and 24 genes.

1. 5-Hydroxy-L-Tryptophan Decarboxy-Lyase, EC 4.1.1.28
   5-hydroxy-L-tryptophan + proton => carbon dioxide + serotonin(1+)  (cytosol)
   Genes: g.1274.peg.1527

2. 5-Hydroxykynurenamine Decarboxy-Lyase, EC 4.1.1.28
   5-hydroxykynurenine + proton => 5-Hydroxykynurenamine + carbon dioxide  (cytosol)
   Genes: g.1274.peg.1527

3. Acetyl Coenzyme A C-Acetyltransferase, EC 2.3.1.9
   2 Acetyl-CoA <=> Acetoacetyl-CoA + Coenzyme A  (cytosol)
   Genes: (g.1274.peg.4158 or g.1274.peg.974 or g.1274.peg.5026 or g.1274.peg.2701 or g.1274.peg.5023 or g.1274.peg.4643 or g.1274.peg.2741 or g.1274.peg.1984 or g.1274.peg.997) or (g.1274.peg.5026 or g.1274.peg.5084 or g.1274.peg.2701 or g.1274.peg.974 or g.1274.peg.1729 or g.1274.peg.4158 or g.1274.peg.997 or g.1274.peg.4643 or g.1274.peg.1984 or g.1274.peg.2741)

4. anthranilate synthase, EC 4.1.3.27
   chorismate + L-glutamine => anthranilate + L-glutamate(1-) + proton + pyruvate  (cytosol)
   Genes: 398578.3.peg.751 or 398578.3.peg.767

5. anthranilate phosphoribosyltransferase, EC 2.4.2.18
   anthranilate + 5-Phospho-alpha-D-ribose 1-diphosphate => Diphosphate + N-(5-Phospho-D-ribosyl)anthranilate  (cytosol)
   Genes: 398578.3.peg.768

6. phosphoribosylanthranilate isomerase, EC 5.3.1.24
   N-(5-Phospho-D-ribosyl)anthranilate <=> 1-(2-Carboxyphenylamino)-1-deoxy-D-ribulose 5-phosphate  (cytosol)
   Genes: 398578.3.peg.5224

7. indole-3-glycerol-phosphate synthase, EC 4.1.1.48
   1-(2-Carboxyphenylamino)-1-deoxy-D-ribulose 5-phosphate + proton => C-(3-Indolyl)-glycerol 3-phosphate + carbon dioxide + Water  (cytosol)
   Genes: 398578.3.peg.769

8. tryptophan synthase (indoleglycerol phosphate), EC 4.2.1.20
   C-(3-Indolyl)-glycerol 3-phosphate + L-serine => Glyceraldehyde 3-phosphate + Water + L-tryptophan  (cytosol)
   Genes: 398578.3.peg.5225 or 398578.3.peg.5226

9. L-Tryptophan Decarboxy-Lyase, EC 4.1.1.28
   proton + L-tryptophan => carbon dioxide + tryptaminium  (cytosol)
   Genes: g.1274.peg.1527

10. Tryptophanase (L-tryptophan) irreversible
   Water + L-tryptophan => Indole + Ammonium + pyruvate  (cytosol)

11. tryptophan synthase (indole), EC 4.2.1.122, 4.2.1.20
   Indole + L-serine => Water + L-tryptophan  (cytosol)
   Genes: 398578.3.peg.5225 or 398578.3.peg.5226

12. L-Tryptophan:Oxygen 2, 3-Oxidoreductase (Decyclizing), EC 1.13.11.11, 1.13.11.52
   O2 + L-tryptophan => N-formyl-L-kynurenine  (cytosol)
   Genes: (g.1274.peg.1951 or g.1274.peg.1362) or (g.1274.peg.1951 or g.1274.peg.1362)

13. N-Formyl-L-Kynurenine Amidohydrolase, EC 3.5.1.9
   N-formyl-L-kynurenine + Water => L-kynurenine + Formate + proton  (cytosol)
   Genes: g.1274.peg.1937

14. tryptophan transaminase, EC 2.6.1.27
   2-Oxoglutarate + L-tryptophan <=> L-glutamate(1-) + Indolepyruvate  (cytosol)
   Genes: 398578.5.peg.5577

15. tryptophan synthase (indoleglycerol phosphate), EC 4.1.2.8, 4.2.1.20
   C-(3-Indolyl)-glycerol 3-phosphate => Glyceraldehyde 3-phosphate + Indole  (cytosol)
   Genes: 398578.3.peg.5225 or 398578.3.peg.5226

16. anthranilate synthase 2, EC 4.1.3.27
   chorismate + Ammonium => anthranilate + Water + proton + pyruvate  (cytosol)
   Genes: 398578.3.peg.751 or 398578.3.peg.767

17. 3-Hydroxy-L-Kynurenine Hydrolase, EC 3.7.1.3
   Water + 3-hydroxy-L-kynurenine => 3-hydroxyanthranilate + L-alanine  (cytosol)
   Genes: g.1274.peg.1460

Genes: g.1274.peg.1527, g.1274.peg.4158, g.1274.peg.974, g.1274.peg.5026, g.1274.peg.2701, g.1274.peg.5023, g.1274.peg.4643, g.1274.peg.2741, g.1274.peg.1984, g.1274.peg.997, g.1274.peg.5084, g.1274.peg.1729, 398578.3.peg.768, 398578.3.peg.751, 398578.3.peg.767, g.1274.peg.1937, g.1274.peg.1460, 398578.3.peg.769, 398578.3.peg.5224, g.1274.peg.1951, g.1274.peg.1362, 398578.3.peg.5225, 398578.3.peg.5226, 398578.5.peg.5577